# Integrated stress response (ISR) signaling pathway - Citrobacter amalonaticus FDAARGOS_165
KEGG pathway caf04156
Organism: Citrobacter amalonaticus FDAARGOS_165 (Prokaryotes > Bacteria > Enterobacteria > Citrobacter)
Projected from a reference pathway through KEGG orthologs, so not all of it need apply to this organism.
Only part of this genome's gene assignments is listed here.
Class: Cellular Processes > Cell growth and death

[Genes]
AL524_22455: molecular chaperone DnaK [K04043]
groL (AL524_05730): chaperonin GroEL [K04077; EC 5.6.1.7]
AL524_20520: molecular chaperone HtpG [K04079]
AL524_13940: gamma-glutamylcyclotransferase [K07232; EC 4.3.2.7]
